Transport, Extracellular in an organism or community that the file does not name
Subsystem of iUL909 (iAMB-RWTH-Aachen/Opol-GSMM), a genome-scale metabolic model of an organism or community that the file does not name. It holds 7 reactions.
The model file names no subsystems; reactions are grouped by the subsystem or pathway that their identifiers have in BiGG, VMH, KEGG or MetaCyc, so a group may be only a fragment of its pathway.

1. 2 hydroxybutyrate cotransport with proton
   2-Hydroxybutyrate [extracellular space] + H+ [extracellular space] ⇌ 2-Hydroxybutyrate [cytosol] + H+ [cytosol]

2. 8 Amino 7 oxononanoate reversible transport via proton symport
   8-Amino-7-oxononanoate [extracellular space] + H+ [extracellular space] ⇌ 8-Amino-7-oxononanoate [cytosol] + H+ [cytosol]

3. D arabinose reversible transport
   D-Arabinose [extracellular space] ⇌ D-Arabinose [cytosol]

4. 7 8 Diaminononanoate reversible transport via proton symport
   7,8-Diaminononanoate [extracellular space] + H+ [extracellular space] ⇌ 7,8-Diaminononanoate [cytosol] + H+ [cytosol]

5. Kt2
   H+ [extracellular space] + potassium [extracellular space] ⇌ H+ [cytosol] + potassium [cytosol]

6. Melibiose transport in via symport
   H+ [extracellular space] + Melibiose [extracellular space] → H+ [cytosol] + Melibiose [cytosol]

7. Sucrose transport in via proton symport
   H+ [extracellular space] + Sucrose [extracellular space] → H+ [cytosol] + Sucrose [cytosol]